283734.2283 (emmamglass/PATHGENN): Vitamin B6 metabolism
Organism: Staphylococcus pseudintermedius
7 reactions and 6 genes.
The model file names no subsystems; reactions are grouped by the subsystem or pathway that their identifiers have in BiGG, VMH, KEGG or MetaCyc, so a group may be only a fragment of its pathway.
Identifiers like rhj:HZY79_12550 are KEGG genes, often of other species, which seem to stand in for this genome's matching genes.

reaction | equation | compartment | EC | gene rule | PMID
rxn03951_c: NAD-dependent threonine 4-phosphate dehydrogenase | 4-(Phosphonooxy)-threonine + NAD ⇌ 2-Amino-3-oxo-4-phosphonooxybutyrate + NADH + H+ | cytosol | 1.1.1.262 | rhj:HZY79_12550 | -
rxn05116_c: rxn05116 | H+ + 2-Amino-3-oxo-4-phosphonooxybutyrate → 3-Amino-2-oxopropyl phosphate + CO2 | cytosol | - | rhj:HZY79_12550 | -
rxn38692_c: 2.7.1.35 (Plastidal) | Pyridoxol + ATP ⇌ Pyridoxine phosphate + ADP + H+ | cytosol | 2.7.1.-, 2.7.1.35 | rsk:RSKD131_0231 or ssd:SPSINT_0263 | -
rxn38694_c: 2.7.1.35 (Plastidal) | PM + ATP ⇌ Pyridoxamine phosphate + ADP + H+ | cytosol | 2.7.1.35 | rsk:RSKD131_0231 or ssd:SPSINT_0263 | -
rxn38275_c: PYRIDOXINE-4-DEHYDROGENASE-RXN | NADP + Pyridoxol ⇌ NADPH + H+ + Pyridoxal | cytosol | 1.1.1.65 | aca:ACP_2521 or htu:Htur_0449 | -
rxn38691_c: Rxnbwi-11.D | Pyridoxal + ATP ⇌ Pyridoxal phosphate + ADP + H+ | cytosol | 2.7.1.35 | rsk:RSKD131_0231 or ssd:SPSINT_0263 | -
rxn03446_c: O-Phospho-4-hydroxy-L-threonine phospho-lyase (adding water) | H2O + 4-(Phosphonooxy)-threonine → 4-Hydroxy-L-threonine + Phosphate | cytosol | 4.2.3.1 | sdt:SPSE_1442 | -